One subsystem of TcruziCLBrener (maureencarey/paradigm), a genome-scale metabolic model of an organism or community that the file does not name: 14 reactions and 1 gene.
The model file names no subsystems; reactions are grouped by the subsystem or pathway that their identifiers have in BiGG, VMH, KEGG or MetaCyc, so a group may be only a fragment of its pathway.

1. Aldehyde dehydrogenase  isobutyl alcohol  NADP, EC 1.1.1, 1.1.1.1, 1.1.1.21
   2 methylpropanal + H+ + NADPH => Isobutyl alcohol + NADP+  (cytosol)
   Genes: TcCLB.504339.19:mRNA-p1 [TcCLB_._504339_._19:mRNA-p1]

2. Aldehyde dehydrogenase  isoamyl alcohol  NADP, EC 1.1.1.265
   3 Methylbutanal + H+ + NADPH => Isoamyl alcohol + NADP+  (cytosol)
   Genes: TcCLB.504339.19:mRNA-p1 [TcCLB_._504339_._19:mRNA-p1]

3. Aldehyde dehydrogenase  tryptophol  NAD   mitochondrial, EC 1.1.1.190
   H+ + Indole 3 acetaldehyde + NADH => Indole 3 ethanol + NAD+  (mitochondrion)
   Genes: TcCLB.504339.19:mRNA-p1 [TcCLB_._504339_._19:mRNA-p1]

4. Aldehyde dehydrogenase  2 methylbutanol  NAD   mitochondrial, EC 1.1.1.1
   2 methylbutyraldehyde + H+ + NADH => 2 methyl 1 butanol + NAD+  (mitochondrion)
   Genes: TcCLB.504339.19:mRNA-p1 [TcCLB_._504339_._19:mRNA-p1]

5. Aldehyde dehydrogenase  isobutyl alcohol  NAD, EC 1.1.1.1
   2 methylpropanal + H+ + NADH => Isobutyl alcohol + NAD+  (cytosol)
   Genes: TcCLB.504339.19:mRNA-p1 [TcCLB_._504339_._19:mRNA-p1]

6. Aldehyde dehydrogenase  isobutyl alcohol  NAD   mitochondrial, EC 1.1.1.1
   2 methylpropanal + H+ + NADH => Isobutyl alcohol + NAD+  (mitochondrion)
   Genes: TcCLB.504339.19:mRNA-p1 [TcCLB_._504339_._19:mRNA-p1]

7. Aldehyde dehydrogenase  tryptophol  NAD, EC 1.1.1.190
   H+ + Indole 3 acetaldehyde + NADH => Indole 3 ethanol + NAD+  (cytosol)
   Genes: TcCLB.504339.19:mRNA-p1 [TcCLB_._504339_._19:mRNA-p1]

8. Aldehyde dehydrogenase  2 methylbutanol  NAD, EC 1.1.1.1
   2 methylbutyraldehyde + H+ + NADH => 2 methyl 1 butanol + NAD+  (cytosol)
   Genes: TcCLB.504339.19:mRNA-p1 [TcCLB_._504339_._19:mRNA-p1]

9. Aldehyde dehydrogenase  2 methylbutanol  NADP, EC 1.1.1.2, 1.1.1.21
   2 methylbutyraldehyde + H+ + NADPH => 2 methyl 1 butanol + NADP+  (cytosol)
   Genes: TcCLB.504339.19:mRNA-p1 [TcCLB_._504339_._19:mRNA-p1]

10. Aldehyde dehydrogenase  2 phenylethanol  NADP, EC 1.1.1, 1.1.1.21
   H+ + NADPH + Phenylacetaldehyde => 2 phenylethanol + NADP+  (cytosol)
   Genes: TcCLB.504339.19:mRNA-p1 [TcCLB_._504339_._19:mRNA-p1]

11. Aldehyde dehydrogenase  isoamyl alcohol  NAD, EC 1.1.1.1, 1.1.1.265
   3 Methylbutanal + H+ + NADH => Isoamyl alcohol + NAD+  (cytosol)
   Genes: TcCLB.504339.19:mRNA-p1 [TcCLB_._504339_._19:mRNA-p1]

12. Aldehyde dehydrogenase  isoamyl alcohol  NAD   mitochondrial, EC 1.1.1.1, 1.1.1.265
   3 Methylbutanal + H+ + NADH => Isoamyl alcohol + NAD+  (mitochondrion)
   Genes: TcCLB.504339.19:mRNA-p1 [TcCLB_._504339_._19:mRNA-p1]

13. Aldehyde dehydrogenase  2 phenylethanol  NAD, EC 1.1.1.1, 1.1.1.90
   H+ + NADH + Phenylacetaldehyde => 2 phenylethanol + NAD+  (cytosol)
   Genes: TcCLB.504339.19:mRNA-p1 [TcCLB_._504339_._19:mRNA-p1]

14. Aldehyde dehydrogenase  2 phenylethanol  NAD   mitochondrial, EC 1.1.1.1, 1.1.1.90
   H+ + NADH + Phenylacetaldehyde => 2 phenylethanol + NAD+  (mitochondrion)
   Genes: TcCLB.504339.19:mRNA-p1 [TcCLB_._504339_._19:mRNA-p1]

Subsystem: Complex Alcohol Metabolism